Heavy Metal Tolerance in an organism or community that the file does not name
Subsystem of SRR9206220.asm1 (Gibbons-Lab/2021_microbiome_course_data), a genome-scale metabolic model of an organism or community that the file does not name. It holds 4 reactions and 4 genes.
The model file names no subsystems; reactions are grouped by the subsystem or pathway that their identifiers have in BiGG, VMH, KEGG or MetaCyc, so a group may be only a fragment of its pathway.

1. Cadmium  Cd2  transport out via proton antiport  cytosolexternal (CD2t5)
   Cadmium [cytosol] + H+ [periplasm] -> Cadmium [extracellular space] + H+ [cytosol]
   Genes: k141_230_12 and k141_374_1 and k141_529_5

2. Cadmium  Cd2  transport out via proton antiport  periplasmexternal (CD2t6)
   Cadmium [periplasm] + H+ [periplasm] -> Cadmium [extracellular space] + H+ [cytosol]
   Genes: k141_230_12 and k141_374_1 and k141_529_5

3. Zinc  Zn2  transport out via proton antiport  cytosolexternal (ZN2t5)
   H+ [periplasm] + Zinc [cytosol] -> H+ [cytosol] + Zinc [extracellular space]
   Genes: (k141_230_12 and k141_374_1 and k141_374_2) or (k141_230_12 and k141_374_1 and k141_529_5)

4. Zinc  Zn2  transport out via proton antiport  periplasmexternal (ZN2t6)
   H+ [periplasm] + Zinc [periplasm] -> H+ [cytosol] + Zinc [extracellular space]
   Genes: (k141_230_12 and k141_374_1 and k141_374_2) or (k141_230_12 and k141_374_1 and k141_529_5)